Pathway: Biosynthesis of nucleotide sugars - Limosilactobacillus gastricus
KEGG pathway lgas01250
Organism: Limosilactobacillus gastricus (Prokaryotes > Bacteria > Bacilli > Limosilactobacillus)
Projected from a reference pathway through KEGG orthologs, so not all of it need apply to this organism.
Class: Pathway map

[UDP-MurNAc biosynthesis, Fru-6P => UDP-MurNAc (module M00995, complete in this genome)]
1. D-Fructose 6-phosphate => D-Glucosamine 6-phosphate. L-Glutamine + D-Fructose 6-phosphate <=> L-Glutamate + D-Glucosamine 6-phosphate (R00768, EC 2.6.1.16). Catalysed by glutamine---fructose-6-phosphate transaminase (isomerizing): glmS (LG045_01735).
2. D-Glucosamine 6-phosphate => alpha-D-Glucosamine 1-phosphate. alpha-D-Glucosamine 1-phosphate <=> D-Glucosamine 6-phosphate (R02060, EC 5.4.2.10). Catalysed by phosphoglucosamine mutase: LG045_01730.
3. alpha-D-Glucosamine 1-phosphate => N-Acetyl-alpha-D-glucosamine 1-phosphate. Acetyl-CoA + alpha-D-Glucosamine 1-phosphate <=> CoA + N-Acetyl-alpha-D-glucosamine 1-phosphate (R05332, EC 2.3.1.157). Catalysed by bifunctional UDP-N-acetylglucosamine pyrophosphorylase / glucosamine-1-phosphate N-acetyltransferase: glmU (LG045_01215).
4. N-Acetyl-alpha-D-glucosamine 1-phosphate => UDP-N-acetyl-alpha-D-glucosamine. UTP + N-Acetyl-alpha-D-glucosamine 1-phosphate <=> Diphosphate + UDP-N-acetyl-alpha-D-glucosamine (R00416, EC 2.7.7.23). Catalysed by bifunctional UDP-N-acetylglucosamine pyrophosphorylase / glucosamine-1-phosphate N-acetyltransferase: glmU.
5. UDP-N-acetyl-alpha-D-glucosamine => UDP-N-acetyl-3-(1-carboxyvinyl)-D-glucosamine. Phosphoenolpyruvate + UDP-N-acetyl-alpha-D-glucosamine <=> UDP-N-acetyl-3-(1-carboxyvinyl)-D-glucosamine + Orthophosphate (R00660, EC 2.5.1.7). Catalysed by UDP-N-acetylglucosamine 1-carboxyvinyltransferase: LG045_01255.
6. UDP-N-acetyl-3-(1-carboxyvinyl)-D-glucosamine => UDP-N-acetylmuramate. UDP-N-acetylmuramate + NAD+ <=> UDP-N-acetyl-3-(1-carboxyvinyl)-D-glucosamine + NADH + H+ (R03191, EC 1.3.1.98). Catalysed by UDP-N-acetylmuramate dehydrogenase: murB (LG045_01715). Alternatively: UDP-N-acetylmuramate + NADP+ <=> UDP-N-acetyl-3-(1-carboxyvinyl)-D-glucosamine + NADPH + H+ (R03192, EC 1.3.1.98). Catalysed by UDP-N-acetylmuramate dehydrogenase: murB.

[UDP-Gal biosynthesis, Gal => UDP-Gal (module M00554, complete in this genome)]
1. alpha-D-Galactose => alpha-D-Galactose 1-phosphate. ATP + alpha-D-Galactose <=> ADP + alpha-D-Galactose 1-phosphate (R01092, EC 2.7.1.6). Catalysed by galactokinase: LG045_09130.
2. alpha-D-Galactose 1-phosphate => UDP-alpha-D-galactose. UDP-glucose + alpha-D-Galactose 1-phosphate <=> D-Glucose 1-phosphate + UDP-alpha-D-galactose (R00955, EC 2.7.7.12). Catalysed by UDPglucose--hexose-1-phosphate uridylyltransferase: LG045_09125.

[UDP-Galf biosynthesis, UDP-Glc => UDP-Galf (module M01004, complete in this genome)]
1. UDP-glucose <=> UDP-alpha-D-galactose (R00291, EC 5.1.3.2). Catalysed by UDP-glucose 4-epimerase: galE (LG045_01395).
2. UDP-alpha-D-galactose <=> UDP-alpha-D-galactofuranose (R00505, EC 5.4.99.9). Catalysed by UDP-galactopyranose mutase: glf (LG045_02735).

[UDP-Glc biosynthesis, Glc => UDP-Glc (module M00549, partly present)]
1. alpha-D-Glucose => alpha-D-Glucose 6-phosphate. ATP + alpha-D-Glucose <=> ADP + alpha-D-Glucose 6-phosphate (R01786, EC 2.7.1.2). Catalysed by glucokinase: LG045_05740.
2. alpha-D-Glucose 6-phosphate => D-Glucose 1-phosphate. Reaction R00959. No gene is listed for this step.
3. D-Glucose 1-phosphate => UDP-glucose. UTP + D-Glucose 1-phosphate <=> Diphosphate + UDP-glucose (R00289, EC 2.7.7.9). Catalysed by UTP--glucose-1-phosphate uridylyltransferase: galU (LG045_01550).

[Further reactions]
* D-Fructose 6-phosphate <=> D-Mannose 6-phosphate. D-Mannose 6-phosphate <=> D-Fructose 6-phosphate (R00772, EC 5.3.1.8). Catalysed by mannose-6-phosphate isomerase: manA (LG045_08060).
* UDP-glucuronate => UDP-D-xylose. UDP-glucuronate <=> UDP-D-xylose + CO2 (R01384, EC 4.1.1.35). Catalysed by UDP-glucuronate decarboxylase: LG045_06195.
* UDP-N-acetyl-alpha-D-glucosamine <=> UDP-N-acetyl-D-mannosamine (R00420, EC 5.1.3.14). Catalysed by UDP-N-acetylglucosamine 2-epimerase (non-hydrolysing): LG045_00200.
* D-Glucose 1-phosphate => ADP-glucose. ATP + D-Glucose 1-phosphate <=> Diphosphate + ADP-glucose (R00948, EC 2.7.7.27). Catalysed by glucose-1-phosphate adenylyltransferase: LG045_01300, glgD (LG045_01305).
* alpha-D-Glucose 6-phosphate <=> D-Fructose 6-phosphate (R13199, EC 5.3.1.9). Catalysed by glucose-6-phosphate isomerase: LG045_01945.
* UDP-L-arabinose <=> UDP-L-arabinofuranose (R09009, EC 5.4.99.9). Catalysed by UDP-galactopyranose mutase: glf.
* D-Fructose => D-Fructose 6-phosphate. ATP + D-Fructose <=> ADP + D-Fructose 6-phosphate (R00760, EC 2.7.1.4). Catalysed by fructokinase: LG045_01805.

[Modules complete in this genome]
* UDP-Gal biosynthesis, Gal => UDP-Gal (M00554)
* UDP-GlcNAc biosynthesis, prokaryotes, Fru-6P => UDP-GlcNAc (M00909)
* UDP-MurNAc biosynthesis, Fru-6P => UDP-MurNAc (M00995)
* UDP-Galf biosynthesis, UDP-Glc => UDP-Galf (M01004)
